AGORA 1.03 Yersinia rohdei ATCC 43380: Vitamin B2 metabolism
Organism: Yersinia rohdei ATCC 43380
15 reactions and 14 genes.

reaction | equation | compartment | EC | gene rule | PMID
3,4-Dihydroxy-2-butanone-4-phosphate synthase | D-ribulose 5-phosphate(2-) -> 3,4-dihydroxy-2-butanone 4-phosphate + Formate + H+ | cytosol | 4.1.99.12 | 527004.3.peg.1676 | -
riboflavin synthase | 4-(1-D-Ribitylamino)-5-aminouracil + 3,4-dihydroxy-2-butanone 4-phosphate -> 6,7-Dimethyl-8-(1-D-ribityl)lumazine + 2 H2O + phosphate | cytosol | 2.5.1.78, 2.5.1.9 | 527004.3.peg.3568 | -
riboflavin synthase | 2 6,7-Dimethyl-8-(1-D-ribityl)lumazine -> 4-(1-D-Ribitylamino)-5-aminouracil + Riboflavin | cytosol | 2.5.1.9 | 527004.3.peg.126 | -
flavin reductase (NAD) | H+ + NADH + Riboflavin -> NAD+ + Reduced riboflavin | cytosol | 1.5.1.36, 1.5.1.41 | g.2092.peg.291 | -
Riboflavin Kinase | ATP + Riboflavin -> ADP + FMN + H+ | cytosol | 2.7.1.26 | 527004.3.peg.3056 | -
FMN Adenylyltransferase | ATP + FMN + H+ -> FAD + Diphosphate | cytosol | 2.7.7.2 | 527004.3.peg.3056 | -
Ferroxidase | 4 Fe2+ + 4 H+ + O2 -> 4 Fe3+ + 2 H2O | cytosol | 1.16.3.1 | g.2092.peg.3553 | -
GTP cyclohydrolase II | GTP + 3 H2O -> 2,5-Diamino-6-hydroxy-4-(5-phosphoribosylamino)-pyrimidine + Formate + 2 H+ + Diphosphate | cytosol | - | g.2092.peg.1085 | -
diaminohydroxyphosphoribosylaminopyrimidine deaminase | 2,5-Diamino-6-hydroxy-4-(5-phosphoribosylamino)-pyrimidine + H2O + H+ -> 5-Amino-6-(5-phosphoribosylamino)uracil + Ammonium | cytosol | - | g.2092.peg.2332 and g.2092.peg.2332 | -
5-amino-6-(5-phosphoribosylamino)uracil reductase | 5-Amino-6-(5-phosphoribosylamino)uracil + H+ + NADPH -> 5-Amino-6-(5-phosphoribitylamino)uracil + NADP+ | cytosol | 1.1.1.193 | 527004.3.peg.3567 | -
pyrimidine phosphatase | 5-Amino-6-(5-phosphoribitylamino)uracil + H2O -> 4-(1-D-Ribitylamino)-5-aminouracil + phosphate | cytosol | 3.1.3.-, 3.1.3.104 | unknown gene | -
GTP cyclohydrolase II (25drapp) | GTP + 3 H2O -> 2,5-Diamino-6-(ribosylamino)-4-(3H)-pyrimidinone 5-phosphate + Formate + 2 H+ + Diphosphate | cytosol | 3.5.4.25 | 527004.3.peg.2696 | -
diaminohydroxyphosphoribosylaminopryrimidine deaminase (25drapp) | 2,5-Diamino-6-(ribosylamino)-4-(3H)-pyrimidinone 5-phosphate + H2O + H+ -> 5-Amino-6-(5-phosphoribosylamino)uracil + Ammonium | cytosol | 3.5.4.26 | 527004.3.peg.3567 | -
GTP diphosphokinase | ATP + GTP -> AMP + Guanosine 3-diphosphate 5-triphosphate + H+ | cytosol | 2.7.6.5 | g.2092.peg.490 or g.2092.peg.126 | -
5-Nucleotidase (dTMP) | H2O + NMN -> phosphate + N-Ribosylnicotinamide | cytosol | 3.1.3.35, 3.1.3.5, 3.1.3.89 | g.2092.peg.36 or g.2092.peg.2199 | -

Genes: 527004.3.peg.3567, 527004.3.peg.1676, g.2092.peg.2332, g.2092.peg.3553, g.2092.peg.291, 527004.3.peg.3056, g.2092.peg.1085, 527004.3.peg.2696, g.2092.peg.490, g.2092.peg.126, g.2092.peg.36, g.2092.peg.2199, 527004.3.peg.3568, 527004.3.peg.126